One subsystem of OCT_reduced_model_CF_WT_P2_Bio141 (LewisLabUCSD/iCHO3K), a genome-scale metabolic model of an organism or community that the file does not name: 6 reactions and 60 genes.

1. ATP maintenance, EC 3.6.1.15, 3.6.1.3, 3.6.1.5
   atp c10h12n5o13p3 + h2o -> H+ + phosphate + adp c10h12n5o10p2  (cytosol)
   Genes: Entpd8 or Entpd1 or Entpd3 or Ntpcr

2. Dna-Directed DNA Polymerase
   1.372 atp c10h12n5o13p3 + 0.2935 datp c10h12n5o12p3 + 0.2065 dctp c9h12n3o13p3 + 0.2065 dgtp c10h12n5o13p3 + 0.2935 dttp c10h13n2o14p3 + 1.372 h2o -> DNA + 1.372 H+ + 1.372 adp c10h12n5o10p2 + 1.372 phosphate + diphosphate  (nucleus)
   Genes: Rev3l and Pola2 and Polq and Pold1 and Polb and Pold3 and Pole2 and Poli and Pola1 and Pold2 and Rfc5 and Tent4a and LOC103163165 and Polk and Polm and Poln and Polg and Pole3 and Poll and Polh and Pold4 and Pole and Polg2 and Mybbp1a

3. biomass function of CHO-S WT cell line
   0.0867 DNA [nucleus] + 0.025686 glycogen, structure 2 (glycogenin-1,6-{7[1,4-glc], 4[1,4-glc]}) [cytosol] + 0.1733 rna (biomass) CHO-S Cell Line [cytosol] + 0.1726 Biomass Lipids CHO-S Cell Line [cytosol] + 4.1323 Biomass Protein for CHO-S Cell Line [cytosol] ->

4. Lipid synthesis for CHO-S WT Cell Line
   0.0113 1-alkyl 2-acylglycerol 3-phosphocholine [cytosol] + 0.1731 chsterol c [cytosol] + 0.011 cardiolipin [cytosol] + 0.0068 Diacylglycerol [cytosol] + 0.0008 lysophosphatidylethanolamine [cytosol] + 0.0181 phosphatidate(2-) [cytosol] + 0.0122 1-phosphatidyl-1d-myo-inositol(1-) [cytosol] + 0.3263 phosphatidylcholine [cytosol] + 0.1586 phosphatidylethanolamine [cytosol] + 0.016 phosphatidylglycerol(1-) [extracellular space] + 0.0407 phosphatidylserine [cytosol] + 0.2251 sphingomyelin betaine [cytosol] + 0.001 triglyceride [cytosol] -> Biomass Lipids CHO-S Cell Line [cytosol]

5. Protein synthesis for CHO-S WT Cell Line
   0.0614 l-argininium(1+) + 0.0527 l-aspartate(1-) + 1.306 atp c10h12n5o13p3 + 0.0527 l-asparagine + 2.306 h2o + 0.0658 l-glutamine + 0.0658 l-glutamate(1-) + 0.0763 l-alanine + 0.0549 l-proline + 0.019 l-methionine + 0.0187 l-histidine + 0.0665 l-serine + 0.0851 glycine + 0.0506 l-threonine + 0.02 l-cysteine + 0.0371 l-isoleucine + 0.0813 l-leucine + 0.0717 l-lysinium(1+) + 0.0334 l-phenylalanine + 0.0083 l-tryptophan + 0.0284 l-tyrosine + 0.0503 l-valine + 2 gtp c10h12n5o14p3 -> amp c10h12n5o7p + 3.306 H+ + diphosphate + 2.306 phosphate + 0.306 adp c10h12n5o10p2 + Biomass Protein for CHO-S Cell Line + 2 gdp c10h12n5o11p2  (cytosol)
   Genes: (Eif4g1 or Eif4g2 or Eif4g3) and Eif4e and Eif4ebp1 and Eif4ebp2 and Eif4ebp3 and Eif4e2 and Eif4e3 and Eif4e1b and (Eif4a1 or Eif4a3 or Eif4a2) and Eif3f and Eif4h and Eif4b and Eif3a and Eif3b and Eif3e and Eif3i and Eif3h and Eif3g and Eif3m and Eif3k and Eif3l and (Eef1a1 or Eef1a2) and Eef1b2 and Eef1d and Eef1e1 and Eef1g and Eef2

6. RNA synthesis for CHO-S WT Cell Line
   0.6679 atp c10h12n5o13p3 + 0.4 h2o + 0.2638 gtp c10h12n5o14p3 + 0.2495 ctp c9h12n3o14p3 + 0.2188 Uridine 5'-triphosphate -> 0.4 H+ + diphosphate + 0.4 phosphate + 0.4 adp c10h12n5o10p2 + rna (biomass) CHO-S Cell Line  (cytosol)

Subsystem: BIOMASS